One subsystem of AGORA2 Acinetobacter baumannii ABNIH22, a genome-scale metabolic model of Acinetobacter baumannii ABNIH22, version 2.01: 15 reactions and 7 genes.

- L-alanine + H+ + Pimeloyl-CoA ⇌ 8-Amino-7-oxononanoate + CO2 + CoA in the cytosol. 8-amino-7-oxononanoate synthase (EC 2.3.1.47), no gene assigned.
- 8-Amino-7-oxononanoate + S-Adenosyl-L-methionine ⇌ S-Adenosyl-4-methylthio-2-oxobutanoate + 7,8-Diaminononanoate in the cytosol. adenosylmethionine-8-amino-7-oxononanoate transaminase (EC 2.6.1.62), encoded by 1094486.3.2843.peg.
- ATP + CO2 + 7,8-Diaminononanoate → ADP + Dethiobiotin + 3 H+ + phosphate in the cytosol. dethiobiotin synthase (EC 6.3.3.3), encoded by 1094486.3.2846.peg.
- S-Adenosyl-L-methionine + Dethiobiotin + Sulfur → Biotin + 5-Deoxyadenosine + H+ + L-methionine in the cytosol. Biotin synthase (EC 2.8.1.6), encoded by 1094486.3.2626.peg.
- Holocarboxylase (biotin covalent bound to Lys residue of apoC) + ATP + Bicarbonate → ADP + Carboxybiotin-carboxyl-carrier protein + H+ + phosphate in the cytosol. biotin-carboxyl-carrier-protein:carbon-dioxide ligase (ADP-forming), encoded by (ABNIH22_RS36675 or ABNIH22_RS32090) and unknown genes and (ABNIH22_RS36675 or ABNIH22_RS32085).
- S-Adenosyl-L-methionine + Malonyl-CoA → S-Adenosyl-L-homocysteine + Malonyl-CoA methyl ester in the cytosol. Malonyl-CoA methyltransferase BioC (EC 2.1.1.197), no gene assigned.
- H+ + Malonyl-[acyl-carrier protein] + Malonyl-CoA methyl ester → 3-ketoglutaryl-ACP methyl ester + CO2 + CoA in the cytosol. Malonyl-CoA condensation catalyzed by FabH, no gene assigned.
- 3-ketoglutaryl-ACP methyl ester + H+ + NADPH → 3-hydroxyglutaryl-ACP methyl ester + NADP+ in the cytosol. 3-ketoacyl-ACP-reductase (FabG), no gene assigned.
- 3-hydroxyglutaryl-ACP methyl ester → Enoylglutaryl-ACP methyl ester + H2O in the cytosol. 3-hydroxyacyl-ACP-dehydratase (FabZ), no gene assigned.
- Enoylglutaryl-ACP methyl ester + H+ + NADPH → Glutaryl-ACP methyl ester + NADP+ in the cytosol. Enoyl-ACP-reductase (FabI), no gene assigned.
- Glutaryl-ACP methyl ester + H+ + Malonyl-[acyl-carrier protein] → 3-ketopimeloyl-ACP methyl ester + acyl carrier protein + CO2 in the cytosol. Glutaryl-ACP condensation catalyzed by FabB or FabF, no gene assigned.
- 3-ketopimeloyl-ACP methyl ester + H+ + NADPH → 3-hydroxypimeloyl-ACP methyl ester + NADP+ in the cytosol. 3-ketoacyl-ACP-reductase (FabG), no gene assigned.
- 3-hydroxypimeloyl-ACP methyl ester → Enoylpimeloyl-ACP methyl ester + H2O in the cytosol. 3-hydroxyacyl-ACP-dehydratase (FabZ), no gene assigned.
- Enoylpimeloyl-ACP methyl ester + H+ + NADPH → NADP+ + Pimeloyl-ACP methyl ester in the cytosol. Enoyl-ACP-reductase (FabI), no gene assigned.
- H2O + Pimeloyl-ACP methyl ester → H+ + methanol + Pimeloyl-ACP in the cytosol. Cleavage of ester from pimeloyl-ACP methyl ester (BioH) (EC 3.1.1.85), encoded by 1094486.3.2842_6.peg.

Subsystem: Biotin metabolism